Organism: Homo sapiens
Category: Metabolite Pathway / Metabolic

Reactions:
1. NADH + Dihydroxyacetone phosphate + Hydrogen Ion => NAD + Glycerol 3-phosphate; enzyme: Glycerol-3-phosphate dehydrogenase [NAD(+)], cytoplasmic (GPD1)
2. Tetracosanoyl-CoA + Glycerol 3-phosphate => Coenzyme A + LPA(24:0/0:0); enzyme: Glycerol-3-phosphate acyltransferase 1, mitochondrial (GPAM)
3. Clupanodonoyl-CoA + LPA(24:0/0:0) => Coenzyme A + PA(24:0/22:5(7Z,10Z,13Z,16Z,19Z)); enzyme: 1-acyl-sn-glycerol-3-phosphate acyltransferase alpha (AGPAT1)
4. Water + PA(24:0/22:5(7Z,10Z,13Z,16Z,19Z)) => Phosphate + DG(24:0/22:5(7Z,10Z,13Z,16Z,19Z)/0:0); enzyme: Phosphatidate phosphatase LPIN1 (LPIN1)
5. Eicosapentaenoyl-CoA + DG(24:0/22:5(7Z,10Z,13Z,16Z,19Z)/0:0) => Coenzyme A + TG(24:0/22:5(7Z,10Z,13Z,16Z,19Z)/20:5(5Z,8Z,11Z,14Z,17Z)); enzyme: Diacylglycerol O-acyltransferase 1 (DGAT1)

Linked pathways:
Glycolysis via Dihydroxyacetone phosphate

Proteins:
Glycerol-3-phosphate acyltransferase 1, mitochondrial (GPAM, Q9HCL2); Glycerol-3-phosphate dehydrogenase [NAD(+)], cytoplasmic (GPD1, P21695); 1-acyl-sn-glycerol-3-phosphate acyltransferase alpha (AGPAT1, Q99943); Diacylglycerol O-acyltransferase 1 (DGAT1, O75907); Phosphatidate phosphatase LPIN1 (LPIN1, Q14693)

Metabolites:
Clupanodonoyl-CoA; Coenzyme A; DG(24:0/22:5(7Z,10Z,13Z,16Z,19Z)/0:0); Dihydroxyacetone phosphate; Eicosapentaenoyl-CoA; Glycerol 3-phosphate; Hydrogen Ion; LPA(24:0/0:0); NAD; NADH; PA(24:0/22:5(7Z,10Z,13Z,16Z,19Z)); Phosphate; TG(24:0/22:5(7Z,10Z,13Z,16Z,19Z)/20:5(5Z,8Z,11Z,14Z,17Z)); Tetracosanoyl-CoA; Water

Description:
A triglyceride (TG, triacylglycerol, TAG, or triacylglyceride) is an ester derived from glycerol and three fatty acids. Triglycerides are the main constituents of body fat in humans and other animals, as well as vegetable fat. They are also present in the blood to enable the bidirectional transference of adipose fat and blood glucose from the liver, and are a major component of human skin oils. (Wikipedia) De novo biosynthesis of triglycerides is also known as the phosphatidic acid pathway, and it is mainly associated with the liver and adipose tissue. All membrane-localized enzymes are coloured dark green in the image. First, dihydroxyacetone phosphate (or glycerone phosphate) from glycolysis is used by the cytosolic enzyme glycerol-3-phosphate dehydrogenase [NAD(+)] to synthesize sn-glycerol 3-phosphate. Second, the mitochondrial outer membrane enzyme glycerol-3-phosphate acyltransferase esterifies an acyl-group to the sn-1 position of sn-glycerol 3-phosphate to form 1-acyl-sn-glycerol 3-phosphate (lysophosphatidic acid or LPA). The next three steps are localized to the endoplasmic reticulum membrane. The enzyme 1-acyl-sn-glycerol-3-phosphate acyltransferase converts LPA into phosphatidic acid (1,2-diacyl-sn-glycerol 3-phosphate) by esterifying an acyl-group to the sn-2 position of the glycerol backbone. Next, magnesium-dependent phosphatidate phosphatase catalyzes the conversion of phosphatidic acid into diacylglycerol. Last, the enzyme diacylglycerol O-acyltransferase synthesizes triacylglycerol from diacylglycerol and a fatty acyl-CoA.

References:
PMID 18238778, PMID 21873652, PMID 16214399, PMID 8944226, PMID 24549054, PMID 7772607, PMID 14702039, PMID 17974005

Pathway: De Novo Triacylglycerol Biosynthesis TG(24:0/22:5(7Z,10Z,13Z,16Z,19Z)/20:5(5Z,8Z,11Z,14Z,17Z)) (SMP0020615, PW021490)